MLST in Vibrio cholerae O395
Subsystem of Vibrio cholerae O395 SEED model (ModelSEED/ProjectNotebooks), a genome-scale metabolic model of Vibrio cholerae O395. It holds 4 reactions and 3 genes.

1. Acetyl-CoA:orthophosphate acetyltransferase, EC 2.3.1.8
   Phosphate + Acetyl-CoA + H+ <-> CoA + Acetylphosphate  (cytosol)
   Genes: peg.1388

2. ATP:(d)GMP phosphotransferase, EC 2.7.4.8
   ATP + dGMP <-> ADP + dGDP  (cytosol)
   Genes: peg.2856

3. ATP:(d)GMP phosphotransferase, EC 2.7.4.8
   ATP + GMP <-> ADP + GDP  (cytosol)
   Genes: peg.2856

4. D-Glyceraldehyde-3-phosphate ketol-isomerase, EC 5.3.1.1
   Glyceraldehyde3-phosphate <-> Glycerone-phosphate  (cytosol)
   Genes: peg.2821

Genes: peg.1388, peg.2856, peg.2821